A KEGG organism pathway
Organism: Picosynechococcus sp. PCC 11901 (Prokaryotes > Bacteria > Cyanobacteriota > Picosynechococcus)
Projected from a reference pathway through KEGG orthologs, so not all of it need apply to this organism.
Only part of this genome's gene assignments is listed here.

Reactions
UDP-alpha-D-galactose <=> UDP-glucose. UDP-glucose <=> UDP-alpha-D-galactose (R00291, EC 5.1.3.2). Catalysed by UDP-glucose 4-epimerase: galE (FEK30_12910).
D-Tagatose 6-phosphate <=> D-Tagatose 1,6-bisphosphate. D-Tagatose 6-phosphate + ATP <=> D-Tagatose 1,6-bisphosphate + ADP (R03236, EC 2.7.1.11). Catalysed by ATP-dependent phosphofructokinase / diphosphate-dependent phosphofructokinase: FEK30_04855.
alpha-D-Glucose <=> alpha-D-Glucose 6-phosphate. ATP + alpha-D-Glucose <=> ADP + alpha-D-Glucose 6-phosphate (R01786, EC 2.7.1.2). Catalysed by glucokinase: FEK30_01755.

Name of this pathway: Galactose metabolism - Picosynechococcus sp. PCC 11901
KEGG pathway pip00052
Class: Metabolism > Carbohydrate metabolism
